Sulfur cycle - Guyparkeria halophila
KEGG pathway ghl01320
Organism: Guyparkeria halophila (Prokaryotes > Bacteria > other Gammaproteobacteria > Guyparkeria)
Genes are placed on KEGG's reference pathway by orthology. The organism may not use every step.
Class: Pathway map

Sulfur is one of the six most common chemical elements CHNOPS that constitute living organisms. This map shows a biogeochemical cycle of sulfur compounds and how different microorganisms are responsible for chemical transformations under different environments including atmospheric, hydrospheric and lithospheric environments. Details of chemical reactions and responsible enzymes are shown in map00920 for Sulfur metabolism. Here chemical transformations are represented by KEGG modules, including sulfur reduction from elemental sulfur to hydrogen sulfide by sulfur-reducing bacteria and archaea, sulfide oxidation from hydrogen sulfide to elemental sulfur by sulfur-oxidizing phototrophs, sulfur oxidataion from thiosulfate to sulfate by sulfur-oxidizing chemotrophs, dissimilatory sulfate reduction by sulfate-reducing bacteria and archaea, and assimilatory sulfate reduction by both prokaryotes and eukaryotes excluding animals.

## Reactions
- Thiosulfate => Sulfate. Thiosulfate + 5 H2O + 8 Ferricytochrome c <=> 2 Sulfate + 8 Ferrocytochrome c + 10 H+ (R10151). Catalysed by L-cysteine S-thiosulfotransferase: soxA (GM160_02355); L-cysteine S-thiosulfotransferase: soxX (GM160_02360); S-sulfosulfanyl-L-cysteine sulfohydrolase: soxB (GM160_02345); sulfane dehydrogenase subunit SoxC: soxC (GM160_08825); sulfur-oxidizing protein SoxY: soxY (GM160_01385); sulfur-oxidizing protein SoxZ: soxZ (GM160_01380); S-disulfanyl-L-cysteine oxidoreductase SoxD: GM160_08830.
- Hydrogen sulfide => Sulfur. Hydrogen sulfide + 2 Ferricytochrome c <=> Sulfur + 2 Ferrocytochrome c + 2 H+ (R09499, EC 1.8.2.3). Catalysed by sulfide dehydrogenase [flavocytochrome c] flavoprotein chain: GM160_00515, GM160_09705; cytochrome subunit of sulfide dehydrogenase: GM160_00510.

## Modules complete in this genome
- Sulfur oxidation, SOX system, thiosulfate => sulfate (M00595)
- Sulfide oxidation, sulfide => sulfur (M00985)
